# Cardiolipin Biosynthesis CL(16:0/19:0/21:0/22:0) (SMP0206834)

Organism: Homo sapiens
Category: Metabolite Pathway / Metabolic

## Description
Cardiolipin (CL) is an important component of the inner mitochondrial membrane where it constitutes about 20% of the total lipid composition. It is essential for the optimal function of numerous enzymes that are involved in mitochondrial energy metabolism (Wikipedia). Cardiolipin biosynthesis occurs mainly in the mitochondria, but there also exists an alternative synthesis route for CDP-diacylglycerol that takes place in the endoplasmic reticulum. This second route may supplement this pathway. All membrane-localized enzymes are coloured dark green in the image. First, dihydroxyacetone phosphate (or glycerone phosphate) from glycolysis is used by the cytosolic enzyme glycerol-3-phosphate dehydrogenase [NAD(+)] to synthesize sn-glycerol 3-phosphate. Second, the mitochondrial outer membrane enzyme glycerol-3-phosphate acyltransferase esterifies an acyl-group to the sn-1 position of sn-glycerol 3-phosphate to form 1-acyl-sn-glycerol 3-phosphate (lysophosphatidic acid or LPA). Third, the enzyme 1-acyl-sn-glycerol-3-phosphate acyltransferase converts LPA into phosphatidic acid (PA or 1,2-diacyl-sn-glycerol 3-phosphate) by esterifying an acyl-group to the sn-2 position of the glycerol backbone. PA is then transferred to the inner mitochondrial membrane to continue cardiolipin synthesis. Fourth, magnesium-dependent phosphatidate cytidylyltransferase catalyzes the conversion of PA into CDP-diacylglycerol. Fifth, CDP-diacylglycerol--glycerol-3-phosphate 3-phosphatidyltransferase synthesizes phosphatidylglycerophosphate (PGP). Sixth, phosphatidylglycerophosphatase and protein-tyrosine phosphatase dephosphorylates PGP to form phosphatidylglycerol (PG). Last, cardiolipin synthase catalyzes the synthesis of cardiolipin by transferring a phosphatidyl group from a second CDP-diacylglycerol to PG. It requires a divalent metal cation cofactor.

## References
PMID 16678169, PMID 21173190, PMID 22409430, PMID 18238778, PMID 16460752, PMID 24549054, PMID 7772607, PMID 14702039, PMID 17974005